Cardiolipin Biosynthesis CL(20:5(5Z,8Z,11Z,14Z,17Z)/18:2(9Z,12Z)/20:4(5Z,8Z,11Z,14Z)/20:2(11Z,14Z)) (SMP0704817)

Organism: Rattus norvegicus
Category: Metabolite Pathway / Metabolic

Summary:
Cardiolipin (CL) is an important component of the inner mitochondrial membrane where it constitutes about 20% of the total lipid composition. It is essential for the optimal function of numerous enzymes that are involved in mitochondrial energy metabolism (Wikipedia). Cardiolipin biosynthesis occurs mainly in the mitochondria, but there also exists an alternative synthesis route for CDP-diacylglycerol that takes place in the endoplasmic reticulum. This second route may supplement this pathway. All membrane-localized enzymes are coloured dark green in the image. First, dihydroxyacetone phosphate (or glycerone phosphate) from glycolysis is used by the cytosolic enzyme glycerol-3-phosphate dehydrogenase [NAD(+)] to synthesize sn-glycerol 3-phosphate. Second, the mitochondrial outer membrane enzyme glycerol-3-phosphate acyltransferase esterifies an acyl-group to the sn-1 position of sn-glycerol 3-phosphate to form 1-acyl-sn-glycerol 3-phosphate (lysophosphatidic acid or LPA). Third, the enzyme 1-acyl-sn-glycerol-3-phosphate acyltransferase converts LPA into phosphatidic acid (PA or 1,2-diacyl-sn-glycerol 3-phosphate) by esterifying an acyl-group to the sn-2 position of the glycerol backbone. PA is then transferred to the inner mitochondrial membrane to continue cardiolipin synthesis. Fourth, magnesium-dependent phosphatidate cytidylyltransferase catalyzes the conversion of PA into CDP-diacylglycerol. Fifth, CDP-diacylglycerol--glycerol-3-phosphate 3-phosphatidyltransferase synthesizes phosphatidylglycerophosphate (PGP). Sixth, phosphatidylglycerophosphatase and protein-tyrosine phosphatase dephosphorylates PGP to form phosphatidylglycerol (PG). Last, cardiolipin synthase catalyzes the synthesis of cardiolipin by transferring a phosphatidyl group from a second CDP-diacylglycerol to PG. It requires a divalent metal cation cofactor.

References:
PMID 15057822, PMID 22673903, PMID 15489334, PMID 15632090